Pathway: Metabolic pathways - Thiospirochaeta perfilievii (part 1 of 5)
KEGG pathway sper01100
Organism: Thiospirochaeta perfilievii (Prokaryotes > Bacteria > Spirochaetota > Thiospirochaeta)
The steps and any description are KEGG's general ones. This genome's genes are matched to them by orthology.
Class: Pathway map

Tetrahydrofolate biosynthesis, GTP => THF (module M00126, complete in this genome):
1. GTP <=> Formamidopyrimidine nucleoside triphosphate. GTP + H2O <=> Formamidopyrimidine nucleoside triphosphate (R00428, EC 3.5.4.16). Catalysed by GTP cyclohydrolase IA: folE (EW093_04880).
2. Formamidopyrimidine nucleoside triphosphate <=> 2,5-Diaminopyrimidine nucleoside triphosphate. Formamidopyrimidine nucleoside triphosphate + H2O <=> 2,5-Diaminopyrimidine nucleoside triphosphate + Formate (R05046, EC 3.5.4.16). Catalysed by GTP cyclohydrolase IA: folE.
3. 2,5-Diaminopyrimidine nucleoside triphosphate <=> 2,5-Diamino-6-(5'-triphosphoryl-3',4'-trihydroxy-2'-oxopentyl)-amino-4-oxopyrimidine (R05048, EC 3.5.4.16). Catalysed by GTP cyclohydrolase IA: folE.
4. 2,5-Diamino-6-(5'-triphosphoryl-3',4'-trihydroxy-2'-oxopentyl)-amino-4-oxopyrimidine <=> 7,8-Dihydroneopterin 3'-triphosphate. 7,8-Dihydroneopterin 3'-triphosphate + H2O <=> 2,5-Diamino-6-(5'-triphosphoryl-3',4'-trihydroxy-2'-oxopentyl)-amino-4-oxopyrimidine (R04639, EC 3.5.4.16). Catalysed by GTP cyclohydrolase IA: folE.
5. 7,8-Dihydroneopterin 3'-triphosphate <=> Dihydroneopterin phosphate. Reaction R04638. No gene is listed for this step.
6. Dihydroneopterin phosphate <=> 7,8-Dihydroneopterin. Reaction R04621. No gene is listed for this step.
* Alternative to steps 5-6: 7,8-Dihydroneopterin 3'-triphosphate <=> 7,8-Dihydroneopterin. 7,8-Dihydroneopterin 3'-triphosphate + 3 H2O <=> 7,8-Dihydroneopterin + 3 Orthophosphate (R04620, EC 3.1.3.1). Catalysed by alkaline phosphatase: EW093_11630.
7. 7,8-Dihydroneopterin <=> 6-(Hydroxymethyl)-7,8-dihydropterin. 7,8-Dihydroneopterin <=> Glycolaldehyde + 6-(Hydroxymethyl)-7,8-dihydropterin (R03504, EC 4.1.2.25). Catalysed by 7,8-dihydroneopterin aldolase/epimerase/oxygenase: folB (EW093_04870).
8. 6-(Hydroxymethyl)-7,8-dihydropterin <=> 6-Hydroxymethyl-7,8-dihydropterin diphosphate. ATP + 6-(Hydroxymethyl)-7,8-dihydropterin <=> AMP + 6-Hydroxymethyl-7,8-dihydropterin diphosphate (R03503, EC 2.7.6.3). Catalysed by 2-amino-4-hydroxy-6-hydroxymethyldihydropteridine diphosphokinase: folK (EW093_04865).
9. From the product of step 7: 6-(Hydroxymethyl)-7,8-dihydropterin <=> Dihydropteroate. 6-(Hydroxymethyl)-7,8-dihydropterin + 4-Aminobenzoate <=> Dihydropteroate + H2O (R03066, EC 2.5.1.15). Catalysed by dihydropteroate synthase: folP (EW093_04875).
10. From the product of step 8: 6-Hydroxymethyl-7,8-dihydropterin diphosphate <=> Dihydropteroate. 6-Hydroxymethyl-7,8-dihydropterin diphosphate + 4-Aminobenzoate <=> Diphosphate + Dihydropteroate (R03067, EC 2.5.1.15). Catalysed by dihydropteroate synthase: folP.
11. Dihydropteroate <=> Dihydrofolate. ATP + Dihydropteroate + L-Glutamate <=> ADP + Orthophosphate + Dihydrofolate (R02237, EC 6.3.2.12, 6.3.2.17). Catalysed by dihydrofolate synthase / folylpolyglutamate synthase: EW093_12580.
12. Dihydrofolate <=> Tetrahydrofolate. Tetrahydrofolate + NAD+ <=> Dihydrofolate + NADH + H+ (R00936, EC 1.5.1.3). Catalysed by dihydrofolate reductase: EW093_03355. Alternatively: Tetrahydrofolate + NADP+ <=> Dihydrofolate + NADPH + H+ (R00939, EC 1.5.1.3). Catalysed by dihydrofolate reductase: EW093_03355.

Valine/isoleucine biosynthesis, pyruvate => valine / 2-oxobutanoate => isoleucine (module M00019, complete in this genome):
1. Pyruvate <=> (S)-2-Acetolactate. (S)-2-Acetolactate + CO2 <=> 2 Pyruvate (R00226, EC 2.2.1.6). Catalysed by acetolactate synthase I/II/III large subunit: ilvB (EW093_01775); acetolactate synthase I/III small subunit: ilvN (EW093_01780).
2. (S)-2-Acetolactate <=> 3-Hydroxy-3-methyl-2-oxobutanoic acid (R05071, EC 1.1.1.86). Catalysed by ketol-acid reductoisomerase: ilvC (EW093_16770).
3. 3-Hydroxy-3-methyl-2-oxobutanoic acid => (R)-2,3-Dihydroxy-3-methylbutanoate. (R)-2,3-Dihydroxy-3-methylbutanoate + NADP+ <=> 3-Hydroxy-3-methyl-2-oxobutanoic acid + NADPH + H+ (R04440, EC 1.1.1.86). Catalysed by ketol-acid reductoisomerase: ilvC.
* Alternative to steps 2-3: (S)-2-Acetolactate => (R)-2,3-Dihydroxy-3-methylbutanoate. (R)-2,3-Dihydroxy-3-methylbutanoate + NADP+ <=> (S)-2-Acetolactate + NADPH + H+ (R04439, EC 1.1.1.86). Catalysed by ketol-acid reductoisomerase: ilvC.
4. (R)-2,3-Dihydroxy-3-methylbutanoate <=> 3-Methyl-2-oxobutanoic acid. (R)-2,3-Dihydroxy-3-methylbutanoate <=> 3-Methyl-2-oxobutanoic acid + H2O (R04441, EC 4.2.1.9). Catalysed by dihydroxy-acid dehydratase: EW093_12010.
5. 3-Methyl-2-oxobutanoic acid <=> L-Valine. L-Valine + 2-Oxoglutarate <=> 3-Methyl-2-oxobutanoic acid + L-Glutamate (R01214, EC 2.6.1.42). Catalysed by branched-chain amino acid aminotransferase: EW093_10530, EW093_12175.
6. New starting compound: 2-Oxobutanoate <=> (S)-2-Aceto-2-hydroxybutanoate. Pyruvate + 2-Oxobutanoate <=> (S)-2-Aceto-2-hydroxybutanoate + CO2 (R08648, EC 2.2.1.6). Catalysed by acetolactate synthase I/II/III large subunit: ilvB; acetolactate synthase I/III small subunit: ilvN.
7. (S)-2-Aceto-2-hydroxybutanoate <=> (R)-3-Hydroxy-3-methyl-2-oxopentanoate (R05069, EC 1.1.1.86). Catalysed by ketol-acid reductoisomerase: ilvC.
8. (R)-3-Hydroxy-3-methyl-2-oxopentanoate => (R)-2,3-Dihydroxy-3-methylpentanoate. (R)-2,3-Dihydroxy-3-methylpentanoate + NADP+ <=> (R)-3-Hydroxy-3-methyl-2-oxopentanoate + NADPH + H+ (R05068, EC 1.1.1.86). Catalysed by ketol-acid reductoisomerase: ilvC.
9. (R)-2,3-Dihydroxy-3-methylpentanoate <=> (S)-3-Methyl-2-oxopentanoic acid. (R)-2,3-Dihydroxy-3-methylpentanoate <=> (S)-3-Methyl-2-oxopentanoic acid + H2O (R05070, EC 4.2.1.9). Catalysed by dihydroxy-acid dehydratase: EW093_12010.
10. (S)-3-Methyl-2-oxopentanoic acid <=> L-Isoleucine. L-Isoleucine + 2-Oxoglutarate <=> (S)-3-Methyl-2-oxopentanoic acid + L-Glutamate (R02199, EC 2.6.1.42). Catalysed by branched-chain amino acid aminotransferase: EW093_10530, EW093_12175.

De novo purine biosynthesis, PRPP + glutamine => IMP (module M00048, complete in this genome):
1. 5-Phospho-alpha-D-ribose 1-diphosphate + L-Glutamine <=> 5-Phosphoribosylamine. 5-Phosphoribosylamine + Diphosphate + L-Glutamate <=> L-Glutamine + 5-Phospho-alpha-D-ribose 1-diphosphate + H2O (R01072, EC 2.4.2.14). Catalysed by amidophosphoribosyltransferase: EW093_02445.
2. 5-Phosphoribosylamine <=> 5'-Phosphoribosylglycinamide. ATP + 5-Phosphoribosylamine + Glycine <=> ADP + Orthophosphate + 5'-Phosphoribosylglycinamide (R04144, EC 6.3.4.13). Catalysed by phosphoribosylamine---glycine ligase: purD (EW093_02460).
3. 5'-Phosphoribosylglycinamide <=> 5'-Phosphoribosyl-N-formylglycinamide. 10-Formyltetrahydrofolate + 5'-Phosphoribosylglycinamide <=> Tetrahydrofolate + 5'-Phosphoribosyl-N-formylglycinamide (R04325, EC 2.1.2.2). Catalysed by phosphoribosylglycinamide formyltransferase 1: purN (EW093_02455).
4. 5'-Phosphoribosyl-N-formylglycinamide <=> 2-(Formamido)-N1-(5'-phosphoribosyl)acetamidine. ATP + 5'-Phosphoribosyl-N-formylglycinamide + L-Glutamine + H2O <=> ADP + Orthophosphate + 2-(Formamido)-N1-(5'-phosphoribosyl)acetamidine + L-Glutamate (R04463, EC 6.3.5.3). Catalysed by phosphoribosylformylglycinamidine synthase: EW093_09395.
5. 2-(Formamido)-N1-(5'-phosphoribosyl)acetamidine <=> Aminoimidazole ribotide. ATP + 2-(Formamido)-N1-(5'-phosphoribosyl)acetamidine <=> ADP + Orthophosphate + Aminoimidazole ribotide (R04208, EC 6.3.3.1). Catalysed by phosphoribosylformylglycinamidine cyclo-ligase: EW093_02450.
6. Aminoimidazole ribotide <=> 5-Carboxyamino-1-(5-phospho-D-ribosyl)imidazole. ATP + Aminoimidazole ribotide + HCO3- <=> ADP + Orthophosphate + 5-Carboxyamino-1-(5-phospho-D-ribosyl)imidazole (R07404, EC 6.3.4.18). Catalysed by 5-(carboxyamino)imidazole ribonucleotide synthase: purK (EW093_15765).
7. 5-Carboxyamino-1-(5-phospho-D-ribosyl)imidazole <=> 1-(5-Phospho-D-ribosyl)-5-amino-4-imidazolecarboxylate (R07405, EC 5.4.99.18). Catalysed by 5-(carboxyamino)imidazole ribonucleotide mutase: purE (EW093_15770).
8. 1-(5-Phospho-D-ribosyl)-5-amino-4-imidazolecarboxylate <=> 1-(5'-Phosphoribosyl)-5-amino-4-(N-succinocarboxamide)-imidazole. ATP + 1-(5-Phospho-D-ribosyl)-5-amino-4-imidazolecarboxylate + L-Aspartate <=> ADP + Orthophosphate + 1-(5'-Phosphoribosyl)-5-amino-4-(N-succinocarboxamide)-imidazole (R04591, EC 6.3.2.6). Catalysed by phosphoribosylaminoimidazole-succinocarboxamide synthase: EW093_09875.
9. 1-(5'-Phosphoribosyl)-5-amino-4-(N-succinocarboxamide)-imidazole <=> 1-(5'-Phosphoribosyl)-5-amino-4-imidazolecarboxamide. 1-(5'-Phosphoribosyl)-5-amino-4-(N-succinocarboxamide)-imidazole <=> Fumarate + 1-(5'-Phosphoribosyl)-5-amino-4-imidazolecarboxamide (R04559, EC 4.3.2.2). Catalysed by adenylosuccinate lyase: EW093_16340.
10. 1-(5'-Phosphoribosyl)-5-amino-4-imidazolecarboxamide <=> 1-(5'-Phosphoribosyl)-5-formamido-4-imidazolecarboxamide. 10-Formyltetrahydrofolate + 1-(5'-Phosphoribosyl)-5-amino-4-imidazolecarboxamide <=> Tetrahydrofolate + 1-(5'-Phosphoribosyl)-5-formamido-4-imidazolecarboxamide (R04560, EC 2.1.2.3). Catalysed by phosphoribosylaminoimidazolecarboxamide formyltransferase / IMP cyclohydrolase: EW093_16245.
11. 1-(5'-Phosphoribosyl)-5-formamido-4-imidazolecarboxamide <=> IMP. IMP + H2O <=> 1-(5'-Phosphoribosyl)-5-formamido-4-imidazolecarboxamide (R01127, EC 3.5.4.10). Catalysed by phosphoribosylaminoimidazolecarboxamide formyltransferase / IMP cyclohydrolase: EW093_16245.

Glycolysis (Embden-Meyerhof pathway), glucose => pyruvate (module M00001, complete in this genome):
1. alpha-D-Glucose <=> alpha-D-Glucose 6-phosphate. ATP + alpha-D-Glucose <=> ADP + alpha-D-Glucose 6-phosphate (R01786, EC 2.7.1.2). Catalysed by glucokinase: EW093_10475.
2. alpha-D-Glucose 6-phosphate <=> D-Fructose 6-phosphate (R13199, EC 5.3.1.9). Catalysed by glucose-6-phosphate isomerase: EW093_05960.
3. D-Fructose 6-phosphate <=> D-Fructose 1,6-bisphosphate. ATP + D-Fructose 6-phosphate <=> ADP + D-Fructose 1,6-bisphosphate (R00756, EC 2.7.1.11). Catalysed by 6-phosphofructokinase 1: EW093_05970; ATP-dependent phosphofructokinase / diphosphate-dependent phosphofructokinase: EW093_10070.
4. D-Fructose 1,6-bisphosphate <=> Glycerone phosphate + D-Glyceraldehyde 3-phosphate (R01068, EC 4.1.2.13). Catalysed by fructose-bisphosphate aldolase, class II: fbaA (EW093_15315).
5. Glycerone phosphate <=> D-Glyceraldehyde 3-phosphate. D-Glyceraldehyde 3-phosphate <=> Glycerone phosphate (R01015, EC 5.3.1.1). Catalysed by triosephosphate isomerase (TIM): EW093_14480.
6. D-Glyceraldehyde 3-phosphate <=> 3-Phospho-D-glyceroyl phosphate. D-Glyceraldehyde 3-phosphate + Orthophosphate + NAD+ <=> 3-Phospho-D-glyceroyl phosphate + NADH + H+ (R01061, EC 1.2.1.12). Catalysed by glyceraldehyde 3-phosphate dehydrogenase (phosphorylating): EW093_14400.
7. 3-Phospho-D-glyceroyl phosphate <=> 3-Phospho-D-glycerate. ATP + 3-Phospho-D-glycerate <=> ADP + 3-Phospho-D-glyceroyl phosphate (R01512, EC 2.7.2.3). Catalysed by phosphoglycerate kinase: EW093_14475.
8. 3-Phospho-D-glycerate <=> 2-Phospho-D-glycerate. 2-Phospho-D-glycerate <=> 3-Phospho-D-glycerate (R01518, EC 5.4.2.12). Catalysed by 2,3-bisphosphoglycerate-independent phosphoglycerate mutase: EW093_01790.
9. 2-Phospho-D-glycerate <=> Phosphoenolpyruvate. 2-Phospho-D-glycerate <=> Phosphoenolpyruvate + H2O (R00658, EC 4.2.1.11). Catalysed by enolase 1/2/3: EW093_12125.
10. Phosphoenolpyruvate <=> Pyruvate. ATP + Pyruvate <=> ADP + Phosphoenolpyruvate (R00200, EC 2.7.1.40). Catalysed by pyruvate kinase: pyk (EW093_14150).

Cobalamin biosynthesis, cobyrinate a,c-diamide => cobalamin (module M00122, complete in this genome):
1. Cob(II)yrinate a,c diamide <=> Adenosyl cobyrinate a,c diamide. 2 ATP + 2 Cob(II)yrinate a,c diamide + [Reduced NADPH---hemoprotein reductase] <=> 2 Triphosphate + 2 Adenosyl cobyrinate a,c diamide + [Oxidized NADPH---hemoprotein reductase] (R12184, EC 2.5.1.17). Catalysed by cob(I)alamin adenosyltransferase: cobO (EW093_03935).
2. Adenosyl cobyrinate a,c diamide <=> Adenosyl cobyrinate hexaamide. Adenosyl cobyrinate a,c diamide + 4 L-Glutamine + 4 ATP + 4 H2O <=> Adenosyl cobyrinate hexaamide + 4 L-Glutamate + 4 Orthophosphate + 4 ADP (R05225, EC 6.3.5.10). Catalysed by adenosylcobyric acid synthase: EW093_05105.
3. Adenosyl cobyrinate hexaamide <=> Adenosyl cobinamide. ATP + Adenosyl cobyrinate hexaamide + (R)-1-Aminopropan-2-ol <=> ADP + Orthophosphate + Adenosyl cobinamide (R07302, EC 6.3.1.10). Catalysed by adenosylcobinamide-phosphate synthase: cobD (EW093_05100).
4. Adenosyl cobinamide <=> Adenosyl cobinamide phosphate. Adenosyl cobinamide + ATP <=> Adenosyl cobinamide phosphate + ADP (R05221, EC 2.7.1.156). Catalysed by adenosylcobinamide kinase / adenosylcobinamide-phosphate guanylyltransferase: EW093_04100. Alternatively: Adenosyl cobinamide + GTP <=> Adenosyl cobinamide phosphate + GDP (R06558, EC 2.7.1.156). Catalysed by adenosylcobinamide kinase / adenosylcobinamide-phosphate guanylyltransferase: EW093_04100.
* Alternative to steps 3-4: Adenosyl cobyrinate hexaamide <=> Adenosyl cobinamide phosphate. Adenosyl cobyrinate hexaamide + D-1-Aminopropan-2-ol O-phosphate + ATP <=> Adenosyl cobinamide phosphate + ADP + Orthophosphate (R06529, EC 6.3.1.10). Catalysed by adenosylcobinamide-phosphate synthase: cobD.
5. Adenosyl cobinamide phosphate <=> Adenosine-GDP-cobinamide. Adenosyl cobinamide phosphate + GTP <=> Adenosine-GDP-cobinamide + Diphosphate (R05222, EC 2.7.7.62). Catalysed by adenosylcobinamide kinase / adenosylcobinamide-phosphate guanylyltransferase: EW093_04100.
6. New starting compound: Dimethylbenzimidazole <=> N1-(5-Phospho-alpha-D-ribosyl)-5,6-dimethylbenzimidazole. Nicotinate D-ribonucleotide + Dimethylbenzimidazole <=> Nicotinate + N1-(5-Phospho-alpha-D-ribosyl)-5,6-dimethylbenzimidazole + H+ (R04148, EC 2.4.2.21). Catalysed by nicotinate-nucleotide--dimethylbenzimidazole phosphoribosyltransferase: cobT (EW093_04095).
7. N1-(5-Phospho-alpha-D-ribosyl)-5,6-dimethylbenzimidazole <=> alpha-Ribazole. N1-(5-Phospho-alpha-D-ribosyl)-5,6-dimethylbenzimidazole + H2O <=> alpha-Ribazole + Orthophosphate (R04594, EC 3.1.3.73). Catalysed by alpha-ribazole phosphatase: EW093_04085.
8. Adenosine-GDP-cobinamide + alpha-Ribazole <=> Cobamide coenzyme. Cobamide coenzyme + GMP <=> Adenosine-GDP-cobinamide + alpha-Ribazole (R05223, EC 2.7.8.26). Catalysed by adenosylcobinamide-GDP ribazoletransferase: cobS (EW093_04090).

C5 isoprenoid biosynthesis, non-mevalonate pathway (module M00096, complete in this genome):
1. D-Glyceraldehyde 3-phosphate + Pyruvate <=> 1-Deoxy-D-xylulose 5-phosphate. Pyruvate + D-Glyceraldehyde 3-phosphate <=> 1-Deoxy-D-xylulose 5-phosphate + CO2 (R05636, EC 2.2.1.7). Catalysed by 1-deoxy-D-xylulose-5-phosphate synthase: dxs (EW093_14975).
2. 1-Deoxy-D-xylulose 5-phosphate <=> 2-C-Methyl-D-erythritol 4-phosphate. 2-C-Methyl-D-erythritol 4-phosphate + NADP+ <=> 1-Deoxy-D-xylulose 5-phosphate + NADPH + H+ (R05688, EC 1.1.1.267). Catalysed by 1-deoxy-D-xylulose-5-phosphate reductoisomerase: EW093_16005.
3. 2-C-Methyl-D-erythritol 4-phosphate <=> 4-(Cytidine 5'-diphospho)-2-C-methyl-D-erythritol. 2-C-Methyl-D-erythritol 4-phosphate + CTP <=> 4-(Cytidine 5'-diphospho)-2-C-methyl-D-erythritol + Diphosphate (R05633, EC 2.7.7.60). Catalysed by 2-C-methyl-D-erythritol 4-phosphate cytidylyltransferase: EW093_09980.
4. 4-(Cytidine 5'-diphospho)-2-C-methyl-D-erythritol <=> 2-Phospho-4-(cytidine 5'-diphospho)-2-C-methyl-D-erythritol. 4-(Cytidine 5'-diphospho)-2-C-methyl-D-erythritol + ATP <=> 2-Phospho-4-(cytidine 5'-diphospho)-2-C-methyl-D-erythritol + ADP (R05634, EC 2.7.1.148). Catalysed by 4-diphosphocytidyl-2-C-methyl-D-erythritol kinase: ispE (EW093_16495).
5. 2-Phospho-4-(cytidine 5'-diphospho)-2-C-methyl-D-erythritol <=> 2-C-Methyl-D-erythritol 2,4-cyclodiphosphate. 2-Phospho-4-(cytidine 5'-diphospho)-2-C-methyl-D-erythritol <=> 2-C-Methyl-D-erythritol 2,4-cyclodiphosphate + CMP (R05637, EC 4.6.1.12). Catalysed by 2-C-methyl-D-erythritol 2,4-cyclodiphosphate synthase: EW093_08945.
6. 2-C-Methyl-D-erythritol 2,4-cyclodiphosphate <=> 1-Hydroxy-2-methyl-2-butenyl 4-diphosphate. 2-C-Methyl-D-erythritol 2,4-cyclodiphosphate + 2 Reduced ferredoxin <=> 1-Hydroxy-2-methyl-2-butenyl 4-diphosphate + H2O + 2 Oxidized ferredoxin (R08689, EC 1.17.7.1). Catalysed by (E)-4-hydroxy-3-methylbut-2-enyl-diphosphate synthase: EW093_14435. Alternatively: 1-Hydroxy-2-methyl-2-butenyl 4-diphosphate + H2O + Oxidized flavodoxin <=> 2-C-Methyl-D-erythritol 2,4-cyclodiphosphate + Reduced flavodoxin (R10859, EC 1.17.7.3). Catalysed by (E)-4-hydroxy-3-methylbut-2-enyl-diphosphate synthase: EW093_14435.
7. 1-Hydroxy-2-methyl-2-butenyl 4-diphosphate <=> Isopentenyl diphosphate. 1-Hydroxy-2-methyl-2-butenyl 4-diphosphate + 2 Reduced ferredoxin + 2 H+ <=> Isopentenyl diphosphate + 2 Oxidized ferredoxin + H2O (R05884, EC 1.17.7.4). Catalysed by 4-hydroxy-3-methylbut-2-en-1-yl diphosphate reductase: ispH (EW093_05880).
8. Isopentenyl diphosphate <=> Dimethylallyl diphosphate (R01123, EC 5.3.3.2). Catalysed by isopentenyl-diphosphate Delta-isomerase: EW093_14550.

Deoxyribonucleotide biosynthesis, ADP/GDP/CDP/UDP => dATP/dGTP/dCTP/dUTP (module M00053, complete in this genome):
1. ADP <=> dADP. dADP + Thioredoxin disulfide + H2O <=> Thioredoxin + ADP (R02017, EC 1.17.4.1). Catalysed by ribonucleoside-diphosphate reductase alpha chain: EW093_01725, EW093_16310; ribonucleoside-diphosphate reductase beta chain: EW093_16305.
2. dADP <=> dATP. ATP + dADP <=> ADP + dATP (R01137, EC 2.7.4.6). Catalysed by nucleoside-diphosphate kinase: EW093_15660.
3. New starting compound: GDP <=> dGDP. dGDP + Thioredoxin disulfide + H2O <=> GDP + Thioredoxin (R02019, EC 1.17.4.1). Catalysed by ribonucleoside-diphosphate reductase alpha chain: EW093_01725, EW093_16310; ribonucleoside-diphosphate reductase beta chain: EW093_16305.
4. dGDP <=> dGTP. ATP + dGDP <=> ADP + dGTP (R01857, EC 2.7.4.6). Catalysed by nucleoside-diphosphate kinase: EW093_15660.
5. New starting compound: CDP <=> dCDP. dCDP + Thioredoxin disulfide + H2O <=> Thioredoxin + CDP (R02024, EC 1.17.4.1). Catalysed by ribonucleoside-diphosphate reductase alpha chain: EW093_01725, EW093_16310; ribonucleoside-diphosphate reductase beta chain: EW093_16305.
6. dCDP <=> dCTP. ATP + dCDP <=> ADP + dCTP (R02326, EC 2.7.4.6). Catalysed by nucleoside-diphosphate kinase: EW093_15660.
7. New starting compound: UDP <=> dUDP. dUDP + Thioredoxin disulfide + H2O <=> Thioredoxin + UDP (R02018, EC 1.17.4.1). Catalysed by ribonucleoside-diphosphate reductase alpha chain: EW093_01725, EW093_16310; ribonucleoside-diphosphate reductase beta chain: EW093_16305.
8. dUDP <=> dUTP. ATP + dUDP <=> ADP + dUTP (R02331, EC 2.7.4.6). Catalysed by nucleoside-diphosphate kinase: EW093_15660.

Methionine biosynthesis, aspartate => homoserine => methionine (module M00017, complete in this genome):
1. L-Aspartate <=> 4-Phospho-L-aspartate. ATP + L-Aspartate <=> ADP + 4-Phospho-L-aspartate (R00480, EC 2.7.2.4). Catalysed by aspartate kinase: EW093_00375, EW093_04345, EW093_08645.
2. 4-Phospho-L-aspartate <=> L-Aspartate 4-semialdehyde. L-Aspartate 4-semialdehyde + Orthophosphate + NADP+ <=> 4-Phospho-L-aspartate + NADPH + H+ (R02291, EC 1.2.1.11). Catalysed by aspartate-semialdehyde dehydrogenase: asd (EW093_00370).
3. L-Aspartate 4-semialdehyde <=> L-Homoserine. L-Homoserine + NAD+ <=> L-Aspartate 4-semialdehyde + NADH + H+ (R01773, EC 1.1.1.3). Catalysed by homoserine dehydrogenase: EW093_12240. Alternatively: L-Homoserine + NADP+ <=> L-Aspartate 4-semialdehyde + NADPH + H+ (R01775, EC 1.1.1.3). Catalysed by homoserine dehydrogenase: EW093_12240.
4. L-Homoserine <=> O-Succinyl-L-homoserine. Succinyl-CoA + L-Homoserine <=> CoA + O-Succinyl-L-homoserine (R01777, EC 2.3.1.46). Catalysed by homoserine O-succinyltransferase/O-acetyltransferase: metA (EW093_09405).
5. O-Succinyl-L-homoserine <=> L-Cystathionine. O-Succinyl-L-homoserine + L-Cysteine <=> L-Cystathionine + Succinate (R03260, EC 2.5.1.48). Catalysed by cystathionine gamma-synthase: EW093_05775.
6. From the product of step 3: L-Homoserine <=> O-Phospho-L-homoserine. Reaction R01771. No gene is listed for this step.
7. O-Phospho-L-homoserine <=> L-Cystathionine. Reaction R13363. No gene is listed for this step.
8. L-Cystathionine <=> L-Homocysteine. L-Cystathionine + H2O <=> L-Homocysteine + Ammonia + Pyruvate (R01286, EC 4.4.1.13). Catalysed by cysteine-S-conjugate beta-lyase: EW093_05780.
9. L-Homocysteine <=> L-Methionine. 5-Methyltetrahydrofolate + L-Homocysteine <=> Tetrahydrofolate + L-Methionine (R00946, EC 2.1.1.13). Catalysed by 5-methyltetrahydrofolate--homocysteine methyltransferase: metH (EW093_06060); methionine synthase / methylenetetrahydrofolate reductase (NADH): EW093_07960, EW093_14795.

Shikimate pathway, phosphoenolpyruvate + erythrose-4P => chorismate (module M00022, complete in this genome):
1. Phosphoenolpyruvate + D-Erythrose 4-phosphate <=> 2-Dehydro-3-deoxy-D-arabino-heptonate 7-phosphate. Phosphoenolpyruvate + D-Erythrose 4-phosphate + H2O <=> 2-Dehydro-3-deoxy-D-arabino-heptonate 7-phosphate + Orthophosphate (R01826, EC 2.5.1.54). Catalysed by 3-deoxy-7-phosphoheptulonate synthase: EW093_01765; 3-deoxy-7-phosphoheptulonate synthase: aroF (EW093_08970).
2. 2-Dehydro-3-deoxy-D-arabino-heptonate 7-phosphate <=> 3-Dehydroquinate. 2-Dehydro-3-deoxy-D-arabino-heptonate 7-phosphate <=> 3-Dehydroquinate + Orthophosphate (R03083, EC 4.2.3.4). Catalysed by 3-dehydroquinate synthase: EW093_13560.
3. 3-Dehydroquinate <=> 3-Dehydroshikimate. 3-Dehydroquinate <=> 3-Dehydroshikimate + H2O (R03084, EC 4.2.1.10). Catalysed by 3-dehydroquinate dehydratase / shikimate dehydrogenase: aroE (EW093_04205).
4. 3-Dehydroshikimate <=> Shikimate. Shikimate + NADP+ <=> 3-Dehydroshikimate + NADPH + H+ (R02413, EC 1.1.1.25). Catalysed by 3-dehydroquinate dehydratase / shikimate dehydrogenase: aroE.
5. Shikimate <=> Shikimate 3-phosphate. ATP + Shikimate <=> ADP + Shikimate 3-phosphate (R02412, EC 2.7.1.71). Catalysed by shikimate kinase: EW093_04570, EW093_12300.
6. Shikimate 3-phosphate <=> 5-O-(1-Carboxyvinyl)-3-phosphoshikimate. Phosphoenolpyruvate + Shikimate 3-phosphate <=> Orthophosphate + 5-O-(1-Carboxyvinyl)-3-phosphoshikimate (R03460, EC 2.5.1.19). Catalysed by 3-phosphoshikimate 1-carboxyvinyltransferase: aroA (EW093_10495).
7. 5-O-(1-Carboxyvinyl)-3-phosphoshikimate <=> Chorismate. 5-O-(1-Carboxyvinyl)-3-phosphoshikimate <=> Chorismate + Orthophosphate (R01714, EC 4.2.3.5). Catalysed by chorismate synthase: EW093_12295.

Citrate cycle, first carbon oxidation, oxaloacetate => 2-oxoglutarate (module M00010, complete in this genome):
1. Oxaloacetate + Acetyl-CoA <=> Citrate. Citrate + CoA <=> Acetyl-CoA + H2O + Oxaloacetate (R00351, EC 2.3.3.5). Catalysed by 2-methylcitrate synthase: EW093_15580.
2. Citrate <=> Isocitrate. Citrate <=> cis-Aconitate + H2O (R01325, EC 4.2.1.3). Catalysed by aconitate hydratase A / 2-methylisocitrate dehydratase: EW093_07075. Then: Isocitrate <=> cis-Aconitate + H2O (R01900, EC 4.2.1.3). Catalysed by aconitate hydratase A / 2-methylisocitrate dehydratase: EW093_07075. Alternatively: Citrate <=> Isocitrate (R01324, EC 4.2.1.3). Catalysed by aconitate hydratase A / 2-methylisocitrate dehydratase: EW093_07075.
3. Isocitrate <=> 2-Oxoglutarate. Isocitrate + NADP+ <=> Oxalosuccinate + NADPH + H+ (R01899, EC 1.1.1.42). Catalysed by isocitrate dehydrogenase: EW093_04240. Then: Oxalosuccinate <=> 2-Oxoglutarate + CO2 (R00268, EC 1.1.1.42). Catalysed by isocitrate dehydrogenase: EW093_04240. Alternatively: Isocitrate + NADP+ <=> 2-Oxoglutarate + CO2 + NADPH + H+ (R00267, EC 1.1.1.42). Catalysed by isocitrate dehydrogenase: EW093_04240.

Tryptophan biosynthesis, chorismate => tryptophan (module M00023, complete in this genome):
1. Chorismate <=> Anthranilate. Chorismate + Ammonia <=> Anthranilate + Pyruvate + H2O (R00985, EC 4.1.3.27). Catalysed by anthranilate synthase component I: EW093_15720; anthranilate synthase/phosphoribosyltransferase: EW093_15725. Alternatively: Chorismate + L-Glutamine <=> Anthranilate + Pyruvate + L-Glutamate (R00986, EC 4.1.3.27). Catalysed by anthranilate synthase component I: EW093_15720; anthranilate synthase/phosphoribosyltransferase: EW093_15725.
2. Anthranilate <=> N-(5-Phospho-D-ribosyl)anthranilate. N-(5-Phospho-D-ribosyl)anthranilate + Diphosphate <=> Anthranilate + 5-Phospho-alpha-D-ribose 1-diphosphate (R01073, EC 2.4.2.18). Catalysed by anthranilate synthase/phosphoribosyltransferase: EW093_15725.
3. N-(5-Phospho-D-ribosyl)anthranilate <=> 1-(2-Carboxyphenylamino)-1-deoxy-D-ribulose 5-phosphate (R03509, EC 5.3.1.24). Catalysed by indole-3-glycerol phosphate synthase / phosphoribosylanthranilate isomerase: EW093_15730.
4. 1-(2-Carboxyphenylamino)-1-deoxy-D-ribulose 5-phosphate <=> Indoleglycerol phosphate. 1-(2-Carboxyphenylamino)-1-deoxy-D-ribulose 5-phosphate <=> Indoleglycerol phosphate + CO2 + H2O (R03508, EC 4.1.1.48). Catalysed by indole-3-glycerol phosphate synthase / phosphoribosylanthranilate isomerase: EW093_15730.
5. Indoleglycerol phosphate <=> L-Tryptophan. L-Serine + Indoleglycerol phosphate <=> L-Tryptophan + D-Glyceraldehyde 3-phosphate + H2O (R02722, EC 4.2.1.20). Catalysed by tryptophan synthase alpha chain: trpA (EW093_15740); tryptophan synthase beta chain: trpB (EW093_15735), trpB (EW093_16405).

Ornithine biosynthesis, glutamate => ornithine (module M00028, complete in this genome):
1. L-Glutamate <=> N-Acetyl-L-glutamate. Acetyl-CoA + L-Glutamate <=> CoA + N-Acetyl-L-glutamate (R00259, EC 2.3.1.1). Catalysed by glutamate N-acetyltransferase / amino-acid N-acetyltransferase: EW093_09890; amino-acid N-acetyltransferase: argA (EW093_09785).
2. N-Acetyl-L-glutamate <=> N-Acetyl-L-glutamate 5-phosphate. ATP + N-Acetyl-L-glutamate <=> ADP + N-Acetyl-L-glutamate 5-phosphate (R02649, EC 2.7.2.8). Catalysed by acetylglutamate kinase: argB (EW093_05935).
3. N-Acetyl-L-glutamate 5-phosphate <=> N-Acetyl-L-glutamate 5-semialdehyde. N-Acetyl-L-glutamate 5-semialdehyde + Orthophosphate + NADP+ <=> N-Acetyl-L-glutamate 5-phosphate + NADPH + H+ (R03443, EC 1.2.1.38). Catalysed by N-acetyl-gamma-glutamyl-phosphate reductase: argC (EW093_05930).
4. N-Acetyl-L-glutamate 5-semialdehyde <=> N-Acetylornithine. N-Acetylornithine + 2-Oxoglutarate <=> N-Acetyl-L-glutamate 5-semialdehyde + L-Glutamate (R02283, EC 2.6.1.11). Catalysed by acetylornithine/N-succinyldiaminopimelate aminotransferase: EW093_05940.
5. N-Acetylornithine <=> L-Ornithine. N-Acetylornithine + H2O <=> Acetate + L-Ornithine (R00669, EC 3.5.1.16). Catalysed by acetylornithine deacetylase: EW093_01950. Alternatively: N-Acetylornithine + L-Glutamate <=> L-Ornithine + N-Acetyl-L-glutamate (R02282, EC 2.3.1.35). Catalysed by glutamate N-acetyltransferase / amino-acid N-acetyltransferase: EW093_09890.

Pyrimidine deoxyribonucleotide biosynthesis, UDP => dTTP (module M00938, complete in this genome):
1. UDP <=> dUDP. Reaction R02018 (EW093_01725, EW093_16310, EW093_16305), as in step 7 of module M00053.
2. dUDP <=> dUTP. Reaction R02331 (EW093_15660), as in step 8 of module M00053.
3. dUTP <=> dUMP. dUTP + H2O <=> dUMP + Diphosphate (R02100, EC 3.6.1.23). Catalysed by dUTP diphosphatase: EW093_16590.
4. dUMP <=> dTMP. dUMP + 5,10-Methylenetetrahydrofolate <=> Dihydrofolate + dTMP (R02101, EC 2.1.1.45). Catalysed by thymidylate synthase: EW093_03350.
5. dTMP <=> dTDP. ATP + dTMP <=> ADP + dTDP (R02094, EC 2.7.4.9). Catalysed by dTMP kinase: tmk (EW093_00645).
6. dTDP <=> dTTP. ATP + dTDP <=> ADP + dTTP (R02093, EC 2.7.4.6). Catalysed by nucleoside-diphosphate kinase: EW093_15660.

Glucuronate degradation, glucuronate => pyruvate + glyceraldehyde-3P (module M00061, complete in this genome):
1. D-Glucuronate <=> D-Fructuronate (R01482, EC 5.3.1.12). Catalysed by glucuronate isomerase: uxaC (EW093_06210).
2. D-Fructuronate <=> D-Mannonate. D-Mannonate + NAD+ <=> D-Fructuronate + NADH + H+ (R02454, EC 1.1.1.57). Catalysed by fructuronate reductase: EW093_13640.
3. D-Mannonate <=> 2-Dehydro-3-deoxy-D-gluconate. D-Mannonate <=> 2-Dehydro-3-deoxy-D-gluconate + H2O (R05606, EC 4.2.1.8). Catalysed by mannonate dehydratase: uxuA (EW093_13635).
4. 2-Dehydro-3-deoxy-D-gluconate <=> 2-Dehydro-3-deoxy-6-phospho-D-gluconate. ATP + 2-Dehydro-3-deoxy-D-gluconate <=> ADP + 2-Dehydro-3-deoxy-6-phospho-D-gluconate (R01541, EC 2.7.1.45). Catalysed by 2-dehydro-3-deoxygluconokinase: EW093_10375.
5. 2-Dehydro-3-deoxy-6-phospho-D-gluconate <=> Pyruvate + D-Glyceraldehyde 3-phosphate. 2-Dehydro-3-deoxy-6-phospho-D-gluconate <=> D-Glyceraldehyde 3-phosphate + Pyruvate (R05605, EC 4.1.2.14). Catalysed by 2-dehydro-3-deoxyphosphogluconate aldolase / (4S)-4-hydroxy-2-oxoglutarate aldolase: EW093_10380.

Pentose phosphate pathway, oxidative phase, glucose-6P => ribulose-5P (module M00006, complete in this genome):
1. beta-D-Glucose 6-phosphate <=> D-Glucono-1,5-lactone 6-phosphate. beta-D-Glucose 6-phosphate + NADP+ <=> D-Glucono-1,5-lactone 6-phosphate + NADPH + H+ (R02736, EC 1.1.1.363, 1.1.1.49). Catalysed by glucose-6-phosphate 1-dehydrogenase: zwf (EW093_01835). Alternatively: beta-D-Glucose 6-phosphate + NAD+ <=> D-Glucono-1,5-lactone 6-phosphate + NADH + H+ (R10907, EC 1.1.1.363). Catalysed by glucose-6-phosphate 1-dehydrogenase: zwf.
2. D-Glucono-1,5-lactone 6-phosphate <=> 6-Phospho-D-gluconate. D-Glucono-1,5-lactone 6-phosphate + H2O <=> 6-Phospho-D-gluconate (R02035, EC 3.1.1.31). Catalysed by 6-phosphogluconolactonase: EW093_01830; 6-phosphogluconolactonase: EW093_12675.
3. 6-Phospho-D-gluconate <=> D-Ribulose 5-phosphate. 6-Phospho-D-gluconate + NADP+ <=> D-Ribulose 5-phosphate + CO2 + NADPH + H+ (R01528, EC 1.1.1.44). Catalysed by 6-phosphogluconate dehydrogenase: gnd (EW093_01840). Alternatively: 6-Phospho-D-gluconate + NAD+ <=> D-Ribulose 5-phosphate + CO2 + NADH + H+ (R10221, EC 1.1.1.343). Catalysed by 6-phosphogluconate dehydrogenase: gnd.

NAD biosynthesis, aspartate => quinolinate => NAD (module M00115, complete in this genome):
1. L-Aspartate <=> Iminoaspartate. L-Aspartate + Oxygen <=> Iminoaspartate + Hydrogen peroxide (R00481, EC 1.4.3.16). Catalysed by L-aspartate oxidase: nadB (EW093_08200).
2. Iminoaspartate <=> Quinolinate. Quinolinate + 2 H2O + Orthophosphate <=> Iminoaspartate + Glycerone phosphate (R04292, EC 2.5.1.72). Catalysed by quinolinate synthase: nadA (EW093_08205).
3. Quinolinate <=> Nicotinate D-ribonucleotide. Nicotinate D-ribonucleotide + Diphosphate + CO2 <=> Quinolinate + 5-Phospho-alpha-D-ribose 1-diphosphate (R03348, EC 2.4.2.19). Catalysed by nicotinate-nucleotide pyrophosphorylase (carboxylating): nadC (EW093_08195).
4. Nicotinate D-ribonucleotide <=> Deamino-NAD+. ATP + Nicotinate D-ribonucleotide <=> Diphosphate + Deamino-NAD+ (R03005, EC 2.7.7.18). Catalysed by nicotinate-nucleotide adenylyltransferase: nadD (EW093_16440).
5. Deamino-NAD+ <=> NAD+. ATP + Deamino-NAD+ + L-Glutamine + H2O <=> AMP + Diphosphate + NAD+ + L-Glutamate (R00257, EC 6.3.5.1). Catalysed by NAD+ synthase (glutamine-hydrolysing): EW093_09095.

Galacturonate degradation, bacteria, galacturonate => pyruvate + glyceraldehyde-3P (module M00631, complete in this genome):
1. D-Galacturonate <=> D-Tagaturonate (R01983, EC 5.3.1.12). Catalysed by glucuronate isomerase: uxaC.
2. D-Tagaturonate <=> D-Altronate. D-Altronate + NAD+ <=> D-Tagaturonate + NADH + H+ (R02555, EC 1.1.1.58). Catalysed by tagaturonate reductase: EW093_06220.
3. D-Altronate <=> 2-Dehydro-3-deoxy-D-gluconate. D-Altronate <=> 2-Dehydro-3-deoxy-D-gluconate + H2O (R01540, EC 4.2.1.7). Catalysed by altronate hydrolase: EW093_06215.
4. 2-Dehydro-3-deoxy-D-gluconate <=> 2-Dehydro-3-deoxy-6-phospho-D-gluconate. Reaction R01541 (EW093_10375), as in step 4 of module M00061.
5. 2-Dehydro-3-deoxy-6-phospho-D-gluconate <=> Pyruvate + D-Glyceraldehyde 3-phosphate. Reaction R05605 (EW093_10380), as in step 5 of module M00061.

UDP-ManNAc3NAcA biosynthesis, UDP-GlcNAc => UDP-ManNAc3NAcA (module M01035, complete in this genome):
1. UDP-N-acetyl-alpha-D-glucosamine <=> UDP-N-acetyl-2-amino-2-deoxy-D-glucuronate. UDP-N-acetyl-alpha-D-glucosamine + 2 NAD+ + H2O <=> UDP-N-acetyl-2-amino-2-deoxy-D-glucuronate + 2 NADH + 2 H+ (R00421, EC 1.1.1.136). Catalysed by UDP-N-acetyl-D-glucosamine dehydrogenase: EW093_13205, EW093_13435.
2. UDP-N-acetyl-2-amino-2-deoxy-D-glucuronate <=> UDP-2-acetamido-2-deoxy-alpha-D-ribo-hex-3-uluronate. UDP-N-acetyl-2-amino-2-deoxy-D-glucuronate + NAD+ <=> UDP-2-acetamido-2-deoxy-alpha-D-ribo-hex-3-uluronate + NADH + H+ (R10140, EC 1.1.1.335). Catalysed by UDP-N-acetyl-2-amino-2-deoxyglucuronate dehydrogenase: EW093_13200, EW093_13430.
3. UDP-2-acetamido-2-deoxy-alpha-D-ribo-hex-3-uluronate <=> UDP-2-acetamido-3-amino-2,3-dideoxy-alpha-D-glucuronate. UDP-2-acetamido-2-deoxy-alpha-D-ribo-hex-3-uluronate + L-Glutamate <=> UDP-2-acetamido-3-amino-2,3-dideoxy-alpha-D-glucuronate + 2-Oxoglutarate (R10141, EC 2.6.1.98). Catalysed by UDP-2-acetamido-2-deoxy-ribo-hexuluronate aminotransferase: EW093_13215, EW093_13445.
